A KEGG organism pathway
Organism: Rathayibacter sp. VKM Ac-2759 (Prokaryotes > Bacteria > Actinomycetota > Rathayibacter)
The steps and any description are KEGG's general ones. This genome's genes are matched to them by orthology.
Only part of this genome's gene assignments is listed here.

[Reaction sequence 1 (genes listed for only part of it)]
(1) D-Fructose 6-phosphate + D-Glyceraldehyde 3-phosphate <=> D-Erythrose 4-phosphate + D-Xylulose 5-phosphate. Reaction R01067.
(2) D-Erythrose 4-phosphate + D-Fructose 6-phosphate <=> Sedoheptulose 7-phosphate + D-Glyceraldehyde 3-phosphate. Sedoheptulose 7-phosphate + D-Glyceraldehyde 3-phosphate <=> D-Erythrose 4-phosphate + D-Fructose 6-phosphate (R08575, EC 2.2.1.2). Catalysed by transaldolase: tal (GSU68_08525).
(3) Sedoheptulose 7-phosphate + D-Glyceraldehyde 3-phosphate <=> D-Ribose 5-phosphate + D-Xylulose 5-phosphate. Reaction R01641.
(4) D-Xylulose 5-phosphate <=> D-Ribulose 5-phosphate. D-Ribulose 5-phosphate <=> D-Xylulose 5-phosphate (R01529, EC 5.1.3.1). Catalysed by ribulose-phosphate 3-epimerase: rpe (GSU68_08265).
(5) D-Ribulose 5-phosphate <=> D-Ribose 5-phosphate. D-Ribose 5-phosphate <=> D-Ribulose 5-phosphate (R01056, EC 5.3.1.6). Catalysed by ribose 5-phosphate isomerase B: GSU68_09480.

[Reaction sequence 2 (genes listed for only part of it)]
(1) CO2 + D-Ribulose 1,5-bisphosphate <=> 3-Phospho-D-glycerate. Reaction R00024.
(2) 3-Phospho-D-glycerate <=> 3-Phospho-D-glyceroyl phosphate. ATP + 3-Phospho-D-glycerate <=> ADP + 3-Phospho-D-glyceroyl phosphate (R01512, EC 2.7.2.3). Catalysed by phosphoglycerate kinase: pgk (GSU68_08485).
(3) 3-Phospho-D-glyceroyl phosphate <=> D-Glyceraldehyde 3-phosphate. D-Glyceraldehyde 3-phosphate + Orthophosphate + NAD+ <=> 3-Phospho-D-glyceroyl phosphate + NADH + H+ (R01061, EC 1.2.1.12). Catalysed by glyceraldehyde 3-phosphate dehydrogenase (phosphorylating): gap (GSU68_08480).
(4) D-Glyceraldehyde 3-phosphate <=> Glycerone phosphate. Reaction R01015.
(5) D-Glyceraldehyde 3-phosphate + Glycerone phosphate <=> D-Fructose 1,6-bisphosphate. D-Fructose 1,6-bisphosphate <=> Glycerone phosphate + D-Glyceraldehyde 3-phosphate (R01068, EC 4.1.2.13). Catalysed by fructose-bisphosphate aldolase, class II: fbaA (GSU68_11695).
(6) D-Fructose 1,6-bisphosphate <=> D-Fructose 6-phosphate. Reaction R00762.
(7) D-Fructose 6-phosphate + D-Glyceraldehyde 3-phosphate <=> D-Erythrose 4-phosphate + D-Xylulose 5-phosphate. Reaction R01067.
(8) D-Erythrose 4-phosphate + Glycerone phosphate <=> Sedoheptulose 1,7-bisphosphate. Sedoheptulose 1,7-bisphosphate <=> Glycerone phosphate + D-Erythrose 4-phosphate (R01829, EC 4.1.2.13). Catalysed by fructose-bisphosphate aldolase, class II: fbaA.
(9) From the product of step 7: D-Erythrose 4-phosphate + D-Fructose 6-phosphate <=> Sedoheptulose 7-phosphate + D-Glyceraldehyde 3-phosphate. Reaction R08575 (tal), as in step 2 of reaction sequence 1.
(10) From the product of step 8: Sedoheptulose 1,7-bisphosphate <=> Sedoheptulose 7-phosphate. Reaction R01845.
(11) Sedoheptulose 7-phosphate + D-Glyceraldehyde 3-phosphate <=> D-Ribose 5-phosphate + D-Xylulose 5-phosphate. Reaction R01641.
(12) D-Ribose 5-phosphate <=> D-Ribulose 5-phosphate. Reaction R01056 (GSU68_09480), as in step 5 of reaction sequence 1.
(13) From the product of step 11: D-Xylulose 5-phosphate <=> D-Ribulose 5-phosphate. Reaction R01529 (rpe), as in step 4 of reaction sequence 1.
(14) D-Ribulose 5-phosphate <=> D-Ribulose 1,5-bisphosphate. Reaction R01523.

[Reaction sequence 3 (genes listed for only part of it)]
(1) beta-D-Glucose 6-phosphate <=> D-Glucono-1,5-lactone 6-phosphate. Reaction R02736 or R10907.
(2) D-Glucono-1,5-lactone 6-phosphate <=> 6-Phospho-D-gluconate. D-Glucono-1,5-lactone 6-phosphate + H2O <=> 6-Phospho-D-gluconate (R02035, EC 3.1.1.31). Catalysed by 6-phosphogluconolactonase: pgl (GSU68_08505).
(3) 6-Phospho-D-gluconate <=> D-Ribulose 5-phosphate. 6-Phospho-D-gluconate + NADP+ <=> D-Ribulose 5-phosphate + CO2 + NADPH + H+ (R01528, EC 1.1.1.44). Catalysed by 6-phosphogluconate dehydrogenase: gnd (GSU68_00015), gndA (GSU68_05565). Alternatively: 6-Phospho-D-gluconate + NAD+ <=> D-Ribulose 5-phosphate + CO2 + NADH + H+ (R10221, EC 1.1.1.343). Catalysed by 6-phosphogluconate dehydrogenase: gnd, gndA.
(4) D-Ribulose 5-phosphate <=> D-Xylulose 5-phosphate. Reaction R01529 (rpe), as in step 4 of reaction sequence 1.
(5) From the product of step 3: D-Ribulose 5-phosphate <=> D-Ribose 5-phosphate. Reaction R01056 (GSU68_09480), as in step 5 of reaction sequence 1.
(6) D-Ribose 5-phosphate + D-Xylulose 5-phosphate <=> Sedoheptulose 7-phosphate + D-Glyceraldehyde 3-phosphate. Reaction R01641.
(7) Sedoheptulose 7-phosphate + D-Glyceraldehyde 3-phosphate <=> D-Erythrose 4-phosphate + D-Fructose 6-phosphate. Reaction R08575 (tal), as in step 2 of reaction sequence 1.
(8) D-Erythrose 4-phosphate + D-Xylulose 5-phosphate <=> D-Fructose 6-phosphate + D-Glyceraldehyde 3-phosphate. Reaction R01067.
(9) D-Fructose 6-phosphate <=> alpha-D-Glucose 6-phosphate. Reaction R13199.
(10) alpha-D-Glucose 6-phosphate <=> beta-D-Glucose 6-phosphate. Reaction R02739.

[Further reactions]
- Acetyl-CoA <=> Malonyl-CoA. ATP + Acetyl-CoA + HCO3- <=> ADP + Orthophosphate + Malonyl-CoA (R00742, EC 6.4.1.2). Catalysed by acetyl-CoA carboxylase, biotin carboxylase subunit: GSU68_08940.
- Succinate <=> Fumarate. Quinone + Succinate <=> Hydroquinone + Fumarate (R02164, EC 1.3.5.1). Catalysed by succinate dehydrogenase iron-sulfur subunit: sdhB (GSU68_12415); succinate dehydrogenase cytochrome b subunit: sdhC (GSU68_12400).
- Succinate <=> Succinyl-CoA. ATP + Succinate + CoA <=> ADP + Orthophosphate + Succinyl-CoA (R00405, EC 6.2.1.5). Catalysed by succinyl-CoA synthetase alpha subunit: sucD (GSU68_13310); succinyl-CoA synthetase beta subunit: sucC (GSU68_13315).
- Isocitrate <=> cis-Aconitate. Isocitrate <=> cis-Aconitate + H2O (R01900, EC 4.2.1.3). Catalysed by aconitate hydratase A / 2-methylisocitrate dehydratase: acnA (GSU68_09150).
- cis-Aconitate <=> Citrate. Citrate <=> cis-Aconitate + H2O (R01325, EC 4.2.1.3). Catalysed by aconitate hydratase A / 2-methylisocitrate dehydratase: acnA.
- 2-Oxoglutarate <=> L-Glutamate. L-Glutamate + NADP+ + H2O <=> 2-Oxoglutarate + Ammonia + NADPH + H+ (R00248, EC 1.4.1.13). Catalysed by glutamate synthase (NADPH) large chain: gltB (GSU68_08320); glutamate synthase (NADPH) small chain: gltD (GSU68_08325).
- 5-Aminopentanoate <=> 5-Oxopentanoate. 5-Aminopentanoate + 2-Oxoglutarate <=> 5-Oxopentanoate + L-Glutamate (R02274, EC 2.6.1.48). Catalysed by 4-aminobutyrate aminotransferase / (S)-3-amino-2-methylpropionate transaminase / 5-aminovalerate transaminase: gabT (GSU68_11110), gabT (GSU68_11125).
- Glutaryl-CoA <=> Crotonoyl-CoA. Glutaryl-CoA + Electron-transferring flavoprotein <=> Crotonoyl-CoA + Reduced electron-transferring flavoprotein + CO2 (R02488, EC 1.3.8.6). Catalysed by glutaryl-CoA dehydrogenase: GSU68_12115.
- D-Glycerate <=> 2-Phospho-D-glycerate. D-Glycerate + ATP <=> 2-Phospho-D-glycerate + ADP (R08572, EC 2.7.1.165). Catalysed by glycerate 2-kinase: GSU68_04675.
- trans-Cinnamate <=> cis-3-(3-Carboxyethenyl)-3,5-cyclohexadiene-1,2-diol. trans-Cinnamate + Oxygen + NADH + H+ <=> cis-3-(3-Carboxyethenyl)-3,5-cyclohexadiene-1,2-diol + NAD+ (R06783, EC 1.14.12.19). Catalysed by 3-phenylpropionate/trans-cinnamate dioxygenase ferredoxin component: GSU68_08555.
- (3S)-3-Hydroxyadipyl-CoA <=> 3-Oxoadipyl-CoA. (3S)-3-Hydroxyadipyl-CoA + NAD+ <=> 3-Oxoadipyl-CoA + NADH + H+ (R06941, EC 1.1.1.157). Catalysed by 3-hydroxybutyryl-CoA dehydrogenase: GSU68_01455.
- 5-Amino-6-(1-D-ribitylamino)uracil <=> 5-Amino-5-(4-hydroxybenzyl)-6-(D-ribitylimino)-5,6-dihydrouracil. 5-Amino-6-(1-D-ribitylamino)uracil + L-Tyrosine + S-Adenosyl-L-methionine <=> 5-Amino-5-(4-hydroxybenzyl)-6-(D-ribitylimino)-5,6-dihydrouracil + Iminoglycine + L-Methionine + 5'-Deoxyadenosine (R12161, EC 2.5.1.147). Catalysed by FO synthase: cofG (GSU68_12730).
- 5-Amino-5-(4-hydroxybenzyl)-6-(D-ribitylimino)-5,6-dihydrouracil <=> 7,8-Didemethyl-8-hydroxy-5-deazariboflavin. 5-Amino-5-(4-hydroxybenzyl)-6-(D-ribitylimino)-5,6-dihydrouracil + S-Adenosyl-L-methionine <=> 7,8-Didemethyl-8-hydroxy-5-deazariboflavin + Ammonia + L-Methionine + 5'-Deoxyadenosine (R12162, EC 4.3.1.32). Catalysed by FO synthase: cofG.
- (2S)-2-Phospholactate <=> (2S)-Lactyl-2-diphospho-5'-guanosine. (2S)-2-Phospholactate + GTP <=> (2S)-Lactyl-2-diphospho-5'-guanosine + Diphosphate (R09397, EC 2.7.7.68). Catalysed by 2-phospho-L-lactate/phosphoenolpyruvate guanylyltransferase: cofC (GSU68_10795).
- Coenzyme F420-0 <=> Coenzyme F420-1. Coenzyme F420-0 + GTP + L-Glutamate <=> Coenzyme F420-1 + GDP + Orthophosphate (R09399, EC 6.3.2.31). Catalysed by dehydro coenzyme F420 reductase / coenzyme F420-0:L-glutamate ligase / coenzyme F420-1:gamma-L-glutamate ligase: cofE (GSU68_10800).
- Coenzyme F420-1 <=> Coenzyme F420. Coenzyme F420-1 + GTP + L-Glutamate <=> Coenzyme F420 + GDP + Orthophosphate (R09400, EC 6.3.2.34). Catalysed by dehydro coenzyme F420 reductase / coenzyme F420-0:L-glutamate ligase / coenzyme F420-1:gamma-L-glutamate ligase: cofE.
- L-Ribulose 5-phosphate <=> D-Xylulose 5-phosphate (R05850, EC 5.1.3.4). Catalysed by L-ribulose-5-phosphate 4-epimerase: GSU68_02295.
- 2-Dehydro-3-deoxy-6-phospho-D-gluconate <=> Pyruvate + D-Glyceraldehyde 3-phosphate. 2-Dehydro-3-deoxy-6-phospho-D-gluconate <=> D-Glyceraldehyde 3-phosphate + Pyruvate (R05605, EC 4.1.2.14). Catalysed by 2-dehydro-3-deoxyphosphogluconate aldolase / (4S)-4-hydroxy-2-oxoglutarate aldolase: eda (GSU68_15650).
- 3-Oxopropanoate <=> Acetyl-CoA. 3-Oxopropanoate + CoA + NAD+ <=> Acetyl-CoA + CO2 + NADH + H+ (R00705, EC 1.2.1.18, 1.2.1.27). Catalysed by malonate-semialdehyde dehydrogenase (acetylating) / methylmalonate-semialdehyde dehydrogenase: mmsA (GSU68_14300).
- 3-Oxopropanoate <=> Acetyl-CoA. 3-Oxopropanoate + CoA + NADP+ <=> Acetyl-CoA + CO2 + NADPH + H+ (R00706, EC 1.2.1.18). Catalysed by malonate-semialdehyde dehydrogenase (acetylating) / methylmalonate-semialdehyde dehydrogenase: mmsA.
- Nitrite <=> Ammonia. Ammonia + 3 NAD+ + 2 H2O <=> Nitrite + 3 NADH + 3 H+ (R00787, EC 1.7.1.15). Catalysed by nitrite reductase (NADH) large subunit: nirB (GSU68_04655).
- (Z)-But-2-ene-1,2,3-tricarboxylate <=> (2S,3R)-3-Hydroxybutane-1,2,3-tricarboxylate. (2S,3R)-3-Hydroxybutane-1,2,3-tricarboxylate <=> (Z)-But-2-ene-1,2,3-tricarboxylate + H2O (R04425, EC 4.2.1.99). Catalysed by aconitate hydratase A / 2-methylisocitrate dehydratase: acnA.
- Pyruvate <=> Phosphoenolpyruvate. ATP + Pyruvate <=> ADP + Phosphoenolpyruvate (R00200, EC 2.7.1.40). Catalysed by pyruvate kinase: pyk (GSU68_08330).
- Phosphoenolpyruvate <=> Enolpyruvoyl-2-diphospho-5'-guanosine. Phosphoenolpyruvate + GTP <=> Enolpyruvoyl-2-diphospho-5'-guanosine + Diphosphate (R12646, EC 2.7.7.105). Catalysed by 2-phospho-L-lactate/phosphoenolpyruvate guanylyltransferase: cofC.
- Dehydro coenzyme F420-0 <=> Coenzyme F420-0. Coenzyme F420-0 + FMN <=> Dehydro coenzyme F420-0 + Reduced FMN (R12720, EC 1.3.8.17). Catalysed by dehydro coenzyme F420 reductase / coenzyme F420-0:L-glutamate ligase / coenzyme F420-1:gamma-L-glutamate ligase: cofE.
- Pyruvate <=> Acetyl-CoA. Pyruvate + CoA + NAD+ <=> Acetyl-CoA + CO2 + NADH + H+ (R00209, EC 1.2.1.104). Catalysed by pyruvate dehydrogenase E1 component: aceE (GSU68_10345); dihydrolipoyl dehydrogenase: lpdA (GSU68_00660), lpdA (GSU68_09235); pyruvate dehydrogenase E2 component (dihydrolipoyllysine-residue acetyltransferase): sucB (GSU68_09240).
- (S)-3-Hydroxybutanoyl-CoA <=> Acetoacetyl-CoA. (S)-3-Hydroxybutanoyl-CoA + NADP+ <=> Acetoacetyl-CoA + NADPH + H+ (R01976, EC 1.1.1.157). Catalysed by 3-hydroxybutyryl-CoA dehydrogenase: GSU68_01455.
- L-Glutamate <=> L-Glutamine. 2 L-Glutamate + NADP+ <=> L-Glutamine + 2-Oxoglutarate + NADPH + H+ (R00114, EC 1.4.1.13). Catalysed by glutamate synthase (NADPH) large chain: gltB; glutamate synthase (NADPH) small chain: gltD.
- 2-Oxoglutarate <=> Succinyl-CoA. 2-Oxoglutarate + CoA + NAD+ <=> Succinyl-CoA + CO2 + NADH + H+ (R08549, EC 1.2.1.105). Catalysed by dihydrolipoyl dehydrogenase: lpdA; multifunctional 2-oxoglutarate metabolism enzyme: GSU68_11955.
- 4-Aminobutanoate <=> Succinate semialdehyde. 4-Aminobutanoate + 2-Oxoglutarate <=> Succinate semialdehyde + L-Glutamate (R01648, EC 2.6.1.19). Catalysed by 4-aminobutyrate aminotransferase / (S)-3-amino-2-methylpropionate transaminase / 5-aminovalerate transaminase: gabT.
- 5-Aminolevulinate <=> Porphobilinogen. 2 5-Aminolevulinate <=> Porphobilinogen + 2 H2O (R00036, EC 4.2.1.24). Catalysed by porphobilinogen synthase: hemB (GSU68_14720).
- Porphobilinogen <=> Hydroxymethylbilane. 4 Porphobilinogen + H2O <=> Hydroxymethylbilane + 4 Ammonia (R00084, EC 2.5.1.61). Catalysed by hydroxymethylbilane synthase: hemC (GSU68_14735).
- Uroporphyrinogen III <=> Precorrin 2. 2 S-Adenosyl-L-methionine + Uroporphyrinogen III <=> 2 S-Adenosyl-L-homocysteine + Precorrin 2 (R03194, EC 2.1.1.107). Catalysed by uroporphyrin-III C-methyltransferase: cobA (GSU68_04660).
- 3-Phospho-D-glycerate <=> 3-Phosphonooxypyruvate. 3-Phospho-D-glycerate + NAD+ <=> 3-Phosphonooxypyruvate + NADH + H+ (R01513, EC 1.1.1.95). Catalysed by D-3-phosphoglycerate dehydrogenase / 2-oxoglutarate reductase: GSU68_06195.
- L-Serine <=> O-Acetyl-L-serine. L-Serine + Acetyl-CoA <=> O-Acetyl-L-serine + CoA (R00586, EC 2.3.1.30). Catalysed by serine O-acetyltransferase: cysE (GSU68_03825).
- Hydrogen sulfide + O-Acetyl-L-serine <=> Acetate + L-Cysteine. O-Acetyl-L-serine + Hydrogen sulfide <=> L-Cysteine + Acetate (R00897, EC 2.5.1.47). Catalysed by cysteine synthase: cysK (GSU68_03820).
- Formaldehyde <=> Formate. Formaldehyde + NAD+ + H2O <=> Formate + NADH + H+ (R00604, EC 1.2.1.46). Catalysed by glutathione-independent formaldehyde dehydrogenase: fdhA (GSU68_04970).
- D-Gluconic acid <=> 2-Keto-D-gluconic acid. D-Gluconic acid + FAD <=> 2-Keto-D-gluconic acid + FADH2 (R01741, EC 1.1.99.3). Catalysed by gluconate 2-dehydrogenase gamma chain: GSU68_17120.
- Urate <=> 5-Hydroxyisourate. Urate + Oxygen + H2O <=> 5-Hydroxyisourate + Hydrogen peroxide (R02106, EC 1.7.3.3). Catalysed by urate oxidase: pucL (GSU68_10170).
- 5-Hydroxyisourate <=> 5-Hydroxy-2-oxo-4-ureido-2,5-dihydro-1H-imidazole-5-carboxylate. 5-Hydroxyisourate + H2O <=> 5-Hydroxy-2-oxo-4-ureido-2,5-dihydro-1H-imidazole-5-carboxylate (R06601, EC 3.5.2.17). Catalysed by 5-hydroxyisourate hydrolase: uraH (GSU68_10190).
- (S)-Allantoin <=> Allantoate. (S)-Allantoin + H2O <=> Allantoate (R02425, EC 3.5.2.5). Catalysed by allantoinase: allB (GSU68_10165).
- Allantoate <=> (S)-Ureidoglycine. Allantoate + H2O <=> (S)-Ureidoglycine + Ammonia + CO2 (R02423, EC 3.5.3.9). Catalysed by allantoate deiminase: GSU68_10215.
- 1,3,7-Trimethyluric acid <=> 3,6,8-Trimethylallantoin. 1,3,7-Trimethyluric acid + Oxygen + 2 H2O <=> 3,6,8-Trimethylallantoin + CO2 + Hydrogen peroxide (R07981, EC 1.7.3.3). Catalysed by urate oxidase: pucL.
- Acrylic acid <=> Acrylamide. Acrylic acid + Ammonia <=> Acrylamide + H2O (R05551, EC 3.5.1.4). Catalysed by amidase: GSU68_03430, GSU68_10225.
- D-Glucose 1-phosphate <=> UDP-glucose. UTP + D-Glucose 1-phosphate <=> Diphosphate + UDP-glucose (R00289, EC 2.7.7.9). Catalysed by UTP--glucose-1-phosphate uridylyltransferase: galU (GSU68_12635).
- O-Phospho-L-serine <=> L-Serine. O-Phospho-L-serine + H2O <=> L-Serine + Orthophosphate (R00582, EC 3.1.3.3). Catalysed by phosphoserine phosphatase: serB (GSU68_08600).
- D-Fructose 1-phosphate <=> Glycerone phosphate. D-Fructose 1-phosphate <=> Glycerone phosphate + D-Glyceraldehyde (R02568, EC 4.1.2.13). Catalysed by fructose-bisphosphate aldolase, class II: fbaA.
- beta-D-Glucose <=> beta-D-Glucose 6-phosphate. Polyphosphate + beta-D-Glucose <=> Polyphosphate + beta-D-Glucose 6-phosphate (R02187, EC 2.7.1.63). Catalysed by polyphosphate glucokinase: GSU68_09285.
- alpha-D-Glucose <=> alpha-D-Glucose 6-phosphate. Polyphosphate + alpha-D-Glucose <=> Polyphosphate + alpha-D-Glucose 6-phosphate (R02189, EC 2.7.1.63). Catalysed by polyphosphate glucokinase: GSU68_09285.
- 2,4,6/3,5-Pentahydroxycyclohexanone <=> 3D-3,5/4-Trihydroxycyclohexane-1,2-dione. 2,4,6/3,5-Pentahydroxycyclohexanone <=> 3D-3,5/4-Trihydroxycyclohexane-1,2-dione + H2O (R02782, EC 4.2.1.44). Catalysed by inosose dehydratase: GSU68_00625.
- L-Homoserine <=> O-Succinyl-L-homoserine. Succinyl-CoA + L-Homoserine <=> CoA + O-Succinyl-L-homoserine (R01777, EC 2.3.1.46). Catalysed by homoserine O-acetyltransferase/O-succinyltransferase: GSU68_11880.
- L-Rhamnose <=> L-Rhamnulose (R02437, EC 5.3.1.14). Catalysed by L-rhamnose isomerase / sugar isomerase: rhaI (GSU68_02375).
- L-Rhamnulose <=> L-Rhamnulose 1-phosphate. ATP + L-Rhamnulose <=> ADP + L-Rhamnulose 1-phosphate (R03014, EC 2.7.1.5). Catalysed by rhamnulokinase: GSU68_01860.
- meso-2,6-Diaminoheptanedioate <=> L-Lysine. meso-2,6-Diaminoheptanedioate <=> L-Lysine + CO2 (R00451, EC 4.1.1.20). Catalysed by diaminopimelate decarboxylase: lysA (GSU68_11405).
- D-Fructose <=> D-Fructose 1-phosphate. Protein N(pi)-phospho-L-histidine + D-Fructose <=> Protein histidine + D-Fructose 1-phosphate (R03232, EC 2.7.1.202). Catalysed by fructose PTS system EIIBC or EIIC component: GSU68_12445.
- D-Allose 6-phosphate <=> D-Allulose 6-phosphate (R09030, EC 5.3.1.6). Catalysed by ribose 5-phosphate isomerase B: GSU68_09480.
- O-Phospho-L-serine <=> 3-Phosphonooxypyruvate. O-Phospho-L-serine + 2-Oxoglutarate <=> 3-Phosphonooxypyruvate + L-Glutamate (R04173, EC 2.6.1.52). Catalysed by phosphoserine aminotransferase: GSU68_12890.
- 2,3,4,5-Tetrahydrodipicolinate <=> N-Succinyl-2-L-amino-6-oxoheptanedioate. Succinyl-CoA + 2,3,4,5-Tetrahydrodipicolinate + H2O <=> CoA + N-Succinyl-2-L-amino-6-oxoheptanedioate (R04365, EC 2.3.1.117). Catalysed by 2,3,4,5-tetrahydropyridine-2,6-dicarboxylate N-succinyltransferase: dapD (GSU68_11495).
- Phenylpropanoate <=> cis-3-(Carboxy-ethyl)-3,5-cyclo-hexadiene-1,2-diol. Phenylpropanoate + Oxygen + NADH + H+ <=> cis-3-(Carboxy-ethyl)-3,5-cyclo-hexadiene-1,2-diol + NAD+ (R06782, EC 1.14.12.19). Catalysed by 3-phenylpropionate/trans-cinnamate dioxygenase ferredoxin component: GSU68_08555.
- 2-Phenylacetamide <=> Phenylacetic acid. 2-Phenylacetamide + H2O <=> Phenylacetic acid + Ammonia (R02540, EC 3.5.1.4). Catalysed by amidase: GSU68_03430, GSU68_10225.
- Benzamide <=> Benzoate. Benzamide + H2O <=> Benzoate + Ammonia (R05590, EC 3.5.1.4). Catalysed by amidase: GSU68_03430, GSU68_10225.
- L-Fucono-1,5-lactone <=> L-Fuconate. L-Fucono-1,5-lactone + H2O <=> L-Fuconate (R10689, EC 3.1.1.120). Catalysed by L-fucono-1,5-lactonase: GSU68_15100.

[Other genes on the map]
- prpB (GSU68_09500): methylisocitrate lyase [K03417; EC 4.1.3.30]

The pathway described above: Microbial metabolism in diverse environments - Rathayibacter sp. VKM Ac-2759
KEGG pathway rath01120
Class: Pathway map

[Modules complete in this genome]
- Formaldehyde assimilation, ribulose monophosphate pathway (M00345)
- Pentose phosphate pathway, non-oxidative phase, fructose-6P => ribose-5P (M00007)
- Methylcitrate cycle (M00982)
